Pentose and glucuronate interconversions in an organism or community that the file does not name
Subsystem of TBE6-bin-03 (celawson87/reverseEcology), a genome-scale metabolic model of an organism or community that the file does not name. It holds 3 reactions and 4 genes.
The model file names no subsystems; reactions are grouped by the subsystem or pathway that their identifiers have in BiGG, VMH, KEGG or MetaCyc, so a group may be only a fragment of its pathway.

- Xylose <-> D-Lyxulose in the cytosol. D xylose aldose ketose isomerase (EC 5.3.1.5), encoded by TBE6-bin-03_CDS_1820 or TBE6-bin-03_CDS_1819.
- UTP + Glucose-1-phosphate <-> PPi + UDP-glucose in the cytosol. UTP:alpha-D-glucose-1-phosphate uridylyltransferase (EC 2.7.7.9), encoded by TBE6-bin-03_CDS_2145.
- H2O + 2 NAD + UDP-glucose <-> 2 NADH + 3 H+ + UDPglucuronate in the cytosol. UDP glucose NAD 6 oxidoreductase (EC 1.1.1.22), encoded by TBE6-bin-03_CDS_2135.